One subsystem of Lactobacillus gasseri strain PSS7772D (Tjmoutinho/Lactobacillus), a genome-scale metabolic model of Lactobacillus gasseri: 3 reactions and 2 genes.
The model file names no subsystems; reactions are grouped by the subsystem or pathway that their identifiers have in BiGG, VMH, KEGG or MetaCyc, so a group may be only a fragment of its pathway.

reaction | equation | compartment | EC | gene rule | PMID
ATP:riboflavin 5'-phosphotransferase | ATP + Riboflavin <=> ADP + FMN + H+ | cytosol | 2.7.1.26 | 1596__SBML_DOT$SBML_DOT__peg_._110 and 1596__SBML_DOT$SBML_DOT__peg_._110 | -
ATP:FMN adenylyltransferase | ATP + FMN => PPi + FAD | cytosol | 2.7.7.2 | 1596__SBML_DOT$SBML_DOT__peg_._110 and 1596__SBML_DOT$SBML_DOT__peg_._110 | -
5-amino-6-(D-ribitylamino)uracil butanedionetransferase | 4--1-D-Ribitylamino-5-aminouracil + 3-4-dihydroxy-2-butanone4-phosphate <=> 2 H2O + Phosphate + H+ + 6-7-Dimethyl-8--1-D-ribityllumazine | cytosol | 2.5.1.78 | 1596__SBML_DOT$SBML_DOT__peg_._1220 | -

Subsystem: Riboflavin metabolism